Monoterpenoid biosynthesis in Fusobacterium nucleatum
Subsystem of 851.301 (emmamglass/PATHGENN), a genome-scale metabolic model of Fusobacterium nucleatum. It holds 3 reactions and 1 gene.
The model file names no subsystems; reactions are grouped by the subsystem or pathway that their identifiers have in BiGG, VMH, KEGG or MetaCyc, so a group may be only a fragment of its pathway.

- NADPH + O2 + H+ + Limonene => (-)-trans-Carveol + H2O + NADP in the cytosol. (-)-Limonene,NADPH:oxygen oxidoreductase (6-hydroxylating) (EC 1.14.13.48), encoded by ag:AAC25032.
- NADP + (-)-trans-Carveol <=> Carvol + NADPH + H+ in the cytosol. Carveol Dehydrogenase (EC 1.1.1.243), encoded by ag:AAC25032.
- NADPH + O2 + H+ + Limonene => Perillyl alcohol + H2O + NADP in the cytosol. (-)-Limonene,NADPH:oxygen oxidoreductase (7-hydroxylating) (EC 1.14.13.49), encoded by ag:AAC25032.